D-Glutamine and D-glutamate metabolism in Listeria monocytogenes serotype 1/2a str. 08-7669
Subsystem of 1196186.3 (emmamglass/PATHGENN), a genome-scale metabolic model of Listeria monocytogenes serotype 1/2a str. 08-7669. It holds 3 reactions and 3 genes.
The model file names no subsystems; reactions are grouped by the subsystem or pathway that their identifiers have in BiGG, VMH, KEGG or MetaCyc, so a group may be only a fragment of its pathway.
Identifiers like lmo:lmo1237 are KEGG genes, often of other species, which seem to stand in for this genome's matching genes.

reaction | equation | compartment | EC | gene rule | PMID
Glutamate Racemase | L-Glutamate <=> D-Glutamate | cytosol | 5.1.1.3 | lmo:lmo1237 | -
UDP-N-acetylmuramoyl-L-alanine:D-glutamate ligase(ADP-forming) | UDP-N-acetylmuramoyl-L-alanine + D-Glutamate + ATP => UDP-N-acetylmuramoyl-L-alanyl-D-glutamate + ADP + Phosphate + H+ | cytosol | 6.3.2.9 | lmn:LM5578_2239 | -
UDP-N-acetylmuramate:L-alanine ligase (ADP-forming) | ATP + L-Alanine + UDP-MurNAc => ADP + Phosphate + H+ + UDP-N-acetylmuramoyl-L-alanine | cytosol | 6.3.2.8 | lmn:LM5578_1752 | -

Genes: lmn:LM5578_2239, lmo:lmo1237, lmn:LM5578_1752